Pathway: Degradation of aromatic compounds - Gemmatimonas phototrophica
KEGG pathway gph01220
Organism: Gemmatimonas phototrophica (Prokaryotes > Bacteria > Gemmatimonadota > Gemmatimonas)
Genes are placed on KEGG's reference pathway by orthology. The organism may not use every step.
Only part of this genome's gene assignments is listed here.
Class: Pathway map

Reactions
  2-Carboxy-2,5-dihydro-5-oxofuran-2-acetate => 2-Oxo-2,3-dihydrofuran-5-acetate. 2-Carboxy-2,5-dihydro-5-oxofuran-2-acetate <=> 2-Oxo-2,3-dihydrofuran-5-acetate + CO2 (R03470, EC 4.1.1.44). Catalysed by 4-carboxymuconolactone decarboxylase: GEMMAAP_09880.
